One subsystem of Model_iJN678 (Doeme/ISB18), a genome-scale metabolic model of Synechocystis sp. PCC 6803: 10 reactions and 2 genes.

reaction | equation | compartment | EC | gene rule | PMID
UDP-6-sulfo-6-deoxyglucose sulfohydrolase | H+ + UDPglucose + Sulfite → H2O + UDP-6-sulfoquinovose | cytosol | 3.13.1.1 | slr1020 | -
Sulfoquinovosyltransferase  (n-C16 0) | H2O + 1,2-Diacyl-sn-glycerol (dihexadecanoyl, n-C16:0) + UDP-6-sulfoquinovose → H+ + UDP + Sulfoquinovosyldiacylglycerol (n-C16:0) | cytosol | 2.4.1.- | slr0384 | -
Sulfoquinovosyltransferase  (n-C16 1) | H2O + 1,2-Diacyl-sn-glycerol (dihexadec-9-enoyl, n-C16:1) + UDP-6-sulfoquinovose → H+ + UDP + Sulfoquinovosyldiacylglycerol (n-C16:1) | cytosol | 2.4.1.- | slr0384 | -
SQD2_183:6:9:12 | H2O + 1,2-Diacyl-sn-glycerol (dioctadec-6-9-12-trienoyl, n-C18:3) + UDP-6-sulfoquinovose → H+ + UDP + Sulfoquinovosyldiacylglycerol (n-C18:3) | cytosol | 2.4.1.- | slr0384 | -
Sulfoquinovosyltransferase  (n-C18 0) | H2O + 1,2-Diacyl-sn-glycerol (dioctadecanoyl, n-C18:0) + UDP-6-sulfoquinovose → H+ + UDP + Sulfoquinovosyldiacylglycerol (n-C18:0) | cytosol | 2.4.1.- | slr0384 | -
Sulfoquinovosyltransferase  (n-C18 1) | H2O + 1,2-Diacyl-sn-glycerol (dioctadec-11-enoyl, n-C18:1) + UDP-6-sulfoquinovose → H+ + UDP + Sulfoquinovosyldiacylglycerol (n-C18:1) | cytosol | 2.4.1.- | slr0384 | -
SQD2_181:9 | H2O + 1,2-Diacyl-sn-glycerol (dioctadec-9-enoyl, n-C18:1) + UDP-6-sulfoquinovose → H+ + UDP + Sulfoquinovosyldiacylglycerol (n-C18:1) | cytosol | 2.4.1.- | slr0384 | -
SQD2_182:9:12 | H2O + 1,2-Diacyl-sn-glycerol (dioctadec-9-12-dienoyl, n-C18:2) + UDP-6-sulfoquinovose → H+ + UDP + Sulfoquinovosyldiacylglycerol (n-C18:2) | cytosol | 2.4.1.- | slr0384 | -
SQD2_183:9:12:15 | H2O + 1,2-Diacyl-sn-glycerol (dioctadec-9-12-15-trienoyl, n-C18:3) + UDP-6-sulfoquinovose → H+ + UDP + Sulfoquinovosyldiacylglycerol (n-C18:3) | cytosol | 2.4.1.- | slr0384 | -
SQD2_184:6:9:12:15 | H2O + 1,2-Diacyl-sn-glycerol (dioctadec-6-9-12-15-tetraenoyl, n-C18:4) + UDP-6-sulfoquinovose → H+ + UDP + Sulfoquinovosyldiacylglycerol (n-C18:4) | cytosol | 2.4.1.- | slr0384 | -

Genes: slr1020, slr0384

Subsystem: Sulfolipid Biosynthesis